# Cardiolipin Biosynthesis CL(13:0/a-15:0/17:0/i-24:0) (SMP0196485)

Organism: Homo sapiens
Category: Metabolite Pathway / Metabolic

## Summary
Cardiolipin (CL) is an important component of the inner mitochondrial membrane where it constitutes about 20% of the total lipid composition. It is essential for the optimal function of numerous enzymes that are involved in mitochondrial energy metabolism (Wikipedia). Cardiolipin biosynthesis occurs mainly in the mitochondria, but there also exists an alternative synthesis route for CDP-diacylglycerol that takes place in the endoplasmic reticulum. This second route may supplement this pathway. All membrane-localized enzymes are coloured dark green in the image. First, dihydroxyacetone phosphate (or glycerone phosphate) from glycolysis is used by the cytosolic enzyme glycerol-3-phosphate dehydrogenase [NAD(+)] to synthesize sn-glycerol 3-phosphate. Second, the mitochondrial outer membrane enzyme glycerol-3-phosphate acyltransferase esterifies an acyl-group to the sn-1 position of sn-glycerol 3-phosphate to form 1-acyl-sn-glycerol 3-phosphate (lysophosphatidic acid or LPA). Third, the enzyme 1-acyl-sn-glycerol-3-phosphate acyltransferase converts LPA into phosphatidic acid (PA or 1,2-diacyl-sn-glycerol 3-phosphate) by esterifying an acyl-group to the sn-2 position of the glycerol backbone. PA is then transferred to the inner mitochondrial membrane to continue cardiolipin synthesis. Fourth, magnesium-dependent phosphatidate cytidylyltransferase catalyzes the conversion of PA into CDP-diacylglycerol. Fifth, CDP-diacylglycerol--glycerol-3-phosphate 3-phosphatidyltransferase synthesizes phosphatidylglycerophosphate (PGP). Sixth, phosphatidylglycerophosphatase and protein-tyrosine phosphatase dephosphorylates PGP to form phosphatidylglycerol (PG). Last, cardiolipin synthase catalyzes the synthesis of cardiolipin by transferring a phosphatidyl group from a second CDP-diacylglycerol to PG. It requires a divalent metal cation cofactor.

## References
PMID 16678169, PMID 21173190, PMID 22409430, PMID 18238778, PMID 16460752, PMID 24549054, PMID 7772607, PMID 14702039, PMID 17974005